A KEGG organism pathway
Organism: Enterococcus faecium DO (Prokaryotes > Bacteria > Bacilli > Enterococcus)
Projected from a reference pathway through KEGG orthologs, so not all of it need apply to this organism.

Reaction sequence 1:
Step 1: ADP => dADP. dADP + Thioredoxin disulfide + H2O <=> Thioredoxin + ADP (R02017, EC 1.17.4.1). Catalysed by ribonucleoside-diphosphate reductase alpha chain: nrdE (HMPREF0351_12378); ribonucleoside-diphosphate reductase beta chain: nrdF (HMPREF0351_12379).
Step 2: dADP <=> dATP. ATP + dADP <=> ADP + dATP (R01137, EC 2.7.4.6). Catalysed by nucleoside-diphosphate kinase: ndk (HMPREF0351_10641).
Step 3: New starting compound: GDP => dGDP. dGDP + Thioredoxin disulfide + H2O <=> GDP + Thioredoxin (R02019, EC 1.17.4.1). Catalysed by ribonucleoside-diphosphate reductase alpha chain: nrdE; ribonucleoside-diphosphate reductase beta chain: nrdF.
Step 4: dGDP <=> dGTP. ATP + dGDP <=> ADP + dGTP (R01857, EC 2.7.4.6). Catalysed by nucleoside-diphosphate kinase: ndk.
Step 5: New starting compound: CDP => dCDP. dCDP + Thioredoxin disulfide + H2O <=> Thioredoxin + CDP (R02024, EC 1.17.4.1). Catalysed by ribonucleoside-diphosphate reductase alpha chain: nrdE; ribonucleoside-diphosphate reductase beta chain: nrdF.
Step 6: dCDP <=> dCTP. ATP + dCDP <=> ADP + dCTP (R02326, EC 2.7.4.6). Catalysed by nucleoside-diphosphate kinase: ndk.
Step 7: New starting compound: UDP <=> dUDP. dUDP + Thioredoxin disulfide + H2O <=> Thioredoxin + UDP (R02018, EC 1.17.4.1). Catalysed by ribonucleoside-diphosphate reductase alpha chain: nrdE; ribonucleoside-diphosphate reductase beta chain: nrdF.
Step 8: dUDP <=> dUTP. ATP + dUDP <=> ADP + dUTP (R02331, EC 2.7.4.6). Catalysed by nucleoside-diphosphate kinase: ndk.

Reaction sequence 2:
Step 1: UDP <=> dUDP. Reaction R02018 (nrdE, nrdF), as in step 7 of reaction sequence 1.
Step 2: dUDP <=> dUTP. Reaction R02331 (ndk), as in step 8 of reaction sequence 1.
Step 3: dUTP => dUMP. dUTP + H2O <=> dUMP + Diphosphate (R02100, EC 3.6.1.23). Catalysed by dUTP diphosphatase: dut (HMPREF0351_12607).
Step 4: dUMP => dTMP. dUMP + 5,10-Methylenetetrahydrofolate <=> Dihydrofolate + dTMP (R02101, EC 2.1.1.45). Catalysed by thymidylate synthase: thyB (HMPREF0351_11122).
Step 5: dTMP => dTDP. ATP + dTMP <=> ADP + dTDP (R02094, EC 2.7.4.9). Catalysed by dTMP kinase: tmk (HMPREF0351_10739).
Step 6: dTDP <=> dTTP. ATP + dTDP <=> ADP + dTTP (R02093, EC 2.7.4.6). Catalysed by nucleoside-diphosphate kinase: ndk.

Reaction sequence 3:
Step 1: IMP => Xanthosine 5'-phosphate. IMP + NAD+ + H2O <=> Xanthosine 5'-phosphate + NADH + H+ (R01130, EC 1.1.1.205). Catalysed by IMP dehydrogenase: guaB (HMPREF0351_12690).
Step 2: Xanthosine 5'-phosphate => GMP. ATP + Xanthosine 5'-phosphate + Ammonia <=> AMP + Diphosphate + GMP (R01230, EC 6.3.5.2). Catalysed by GMP synthase (glutamine-hydrolysing): guaA (HMPREF0351_10034), guaA2 (HMPREF0351_12986). Alternatively: ATP + Xanthosine 5'-phosphate + L-Glutamine + H2O <=> AMP + Diphosphate + GMP + L-Glutamate (R01231, EC 6.3.5.2). Catalysed by GMP synthase (glutamine-hydrolysing): guaA, guaA2.
Step 3: GMP <=> GDP. ATP + GMP <=> ADP + GDP (R00332, EC 2.7.4.8). Catalysed by guanylate kinase: kdpA (HMPREF0351_11424), gmk (HMPREF0351_12572).
Step 4: GDP <=> GTP. ATP + GDP <=> ADP + GTP (R00330, EC 2.7.4.6). Catalysed by nucleoside-diphosphate kinase: ndk.

Reaction sequence 4:
Step 1: UMP <=> UDP. ATP + UMP <=> ADP + UDP (R00158, EC 2.7.4.22). Catalysed by uridylate kinase: pyrH (HMPREF0351_11684).
Step 2: UDP <=> UTP. ATP + UDP <=> ADP + UTP (R00156, EC 2.7.4.6). Catalysed by nucleoside-diphosphate kinase: ndk.
Step 3: UTP => CTP. ATP + UTP + Ammonia <=> ADP + Orthophosphate + CTP (R00571, EC 6.3.4.2). Catalysed by CTP synthase: pyrG (HMPREF0351_10719). Alternatively: ATP + UTP + L-Glutamine + H2O <=> ADP + Orthophosphate + CTP + L-Glutamate (R00573, EC 6.3.4.2). Catalysed by CTP synthase: pyrG.
Step 4: CTP <=> CDP. ATP + CDP <=> ADP + CTP (R00570, EC 2.7.4.6). Catalysed by nucleoside-diphosphate kinase: ndk.

Reaction sequence 5:
Step 1: IMP => N6-(1,2-Dicarboxyethyl)-AMP. GTP + IMP + L-Aspartate <=> GDP + Orthophosphate + N6-(1,2-Dicarboxyethyl)-AMP (R01135, EC 6.3.4.4). Catalysed by adenylosuccinate synthase: purA (HMPREF0351_10013).
Step 2: N6-(1,2-Dicarboxyethyl)-AMP => AMP. N6-(1,2-Dicarboxyethyl)-AMP <=> Fumarate + AMP (R01083, EC 4.3.2.2). Catalysed by adenylosuccinate lyase: purB (HMPREF0351_11204).
Step 3: AMP <=> ADP. ATP + AMP <=> 2 ADP (R00127, EC 2.7.4.3). Catalysed by adenylate kinase: adk (HMPREF0351_10079).
Step 4: ADP <=> ATP. ATP + NDP <=> ADP + Nucleoside triphosphate (R00331, EC 2.7.4.6). Catalysed by nucleoside-diphosphate kinase: ndk.

Further reactions:
  Inosine <=> Hypoxanthine. Inosine + Orthophosphate <=> Hypoxanthine + alpha-D-Ribose 1-phosphate (R01863, EC 2.4.2.1). Catalysed by purine-nucleoside phosphorylase: deoD (HMPREF0351_10046); purine-nucleoside phosphorylase: deoD2 (HMPREF0351_10047).
  Guanosine <=> Guanine. Guanosine + Orthophosphate <=> Guanine + alpha-D-Ribose 1-phosphate (R02147, EC 2.4.2.1). Catalysed by purine-nucleoside phosphorylase: deoD; purine-nucleoside phosphorylase: deoD2.
  Adenine <=> AMP. AMP + Diphosphate <=> Adenine + 5-Phospho-alpha-D-ribose 1-diphosphate (R00190, EC 2.4.2.7). Catalysed by adenine phosphoribosyltransferase: apt (HMPREF0351_11307).
  Adenine => Hypoxanthine. Adenine + H2O <=> Hypoxanthine + Ammonia (R01244, EC 3.5.4.2). Catalysed by adenine deaminase: adeC (HMPREF0351_12460).
  Hypoxanthine => IMP. IMP + Diphosphate <=> Hypoxanthine + 5-Phospho-alpha-D-ribose 1-diphosphate (R01132, EC 2.4.2.8). Catalysed by hypoxanthine phosphoribosyltransferase: hpt (HMPREF0351_12546).
  GMP => IMP. IMP + Ammonia + NADP+ <=> GMP + NADPH + H+ (R01134, EC 1.7.1.7). Catalysed by GMP reductase: guaC (HMPREF0351_11223).
  Deoxyguanosine <=> Guanine. Deoxyguanosine + Orthophosphate <=> Guanine + 2-Deoxy-D-ribose 1-phosphate (R01969, EC 2.4.2.1). Catalysed by purine-nucleoside phosphorylase: deoD; purine-nucleoside phosphorylase: deoD2.
  Guanine => GMP. GMP + Diphosphate <=> Guanine + 5-Phospho-alpha-D-ribose 1-diphosphate (R01229, EC 2.4.2.22, 2.4.2.8). Catalysed by hypoxanthine phosphoribosyltransferase: hpt; xanthine phosphoribosyltransferase: xpt (HMPREF0351_11199).
  dGMP <=> dGDP. ATP + dGMP <=> ADP + dGDP (R02090, EC 2.7.4.8). Catalysed by guanylate kinase: kdpA, gmk.
  Uracil => UMP. UMP + Diphosphate <=> Uracil + 5-Phospho-alpha-D-ribose 1-diphosphate (R00966, EC 2.4.2.9). Catalysed by uracil phosphoribosyltransferase: upp (HMPREF0351_12286); pyrimidine operon attenuation protein / uracil phosphoribosyltransferase: pyrR (HMPREF0351_11348).
  Uridine => UMP. ATP + Uridine <=> ADP + UMP (R00964, EC 2.7.1.48). Catalysed by uridine kinase: udk (HMPREF0351_10169).
  Uridine => UMP. GTP + Uridine <=> GDP + UMP (R00968, EC 2.7.1.48). Catalysed by uridine kinase: udk.
  Uridine <=> Uracil. Uridine + Orthophosphate <=> Uracil + alpha-D-Ribose 1-phosphate (R01876, EC 2.4.2.2). Catalysed by pyrimidine-nucleoside phosphorylase: pdp (HMPREF0351_10038).
  Cytidine => CMP. ATP + Cytidine <=> ADP + CMP (R00513, EC 2.7.1.48). Catalysed by uridine kinase: udk.
  CMP <=> CDP. ATP + CMP <=> ADP + CDP (R00512, EC 2.7.4.25). Catalysed by CMP/dCMP kinase: cmk (HMPREF0351_11107).
  Cytidine => CMP. GTP + Cytidine <=> GDP + CMP (R00517, EC 2.7.1.48). Catalysed by uridine kinase: udk.
  Cytidine => Uridine. Cytidine + H2O <=> Uridine + Ammonia (R01878, EC 3.5.4.5). Catalysed by cytidine deaminase: cdd (HMPREF0351_10040).
  Cytidine <=> Cytosine. Cytidine + Orthophosphate <=> Cytosine + alpha-D-Ribose 1-phosphate (R02296, EC 2.4.2.2). Catalysed by pyrimidine-nucleoside phosphorylase: pdp.
  dCMP => dUMP. dCMP + H2O <=> dUMP + Ammonia (R01663, EC 3.5.4.12). Catalysed by dCMP deaminase: comEB (HMPREF0351_11245).
  dUMP => dUDP. ATP + dUMP <=> ADP + dUDP (R02098, EC 2.7.4.9). Catalysed by dTMP kinase: tmk.
  Deoxyuridine => dUMP. ATP + Deoxyuridine <=> ADP + dUMP (R02099, EC 2.7.1.21). Catalysed by thymidine kinase: tdk (HMPREF0351_10258), tdk2 (HMPREF0351_12295).
  dCMP <=> dCDP. ATP + dCMP <=> ADP + dCDP (R01665, EC 2.7.4.25). Catalysed by CMP/dCMP kinase: cmk.
  Deoxycytidine => Deoxyuridine. Deoxycytidine + H2O <=> Deoxyuridine + Ammonia (R02485, EC 3.5.4.5). Catalysed by cytidine deaminase: cdd.
  Thymidine => dTMP. ATP + Thymidine <=> ADP + dTMP (R01567, EC 2.7.1.21). Catalysed by thymidine kinase: tdk, tdk2.
  Thymidine <=> Thymine. Thymidine + Orthophosphate <=> Thymine + 2-Deoxy-D-ribose 1-phosphate (R01570, EC 2.4.2.2). Catalysed by pyrimidine-nucleoside phosphorylase: pdp.
  dTTP => dTMP. dTTP + H2O <=> dTMP + Diphosphate (R11323, EC 3.6.1.-). Catalysed by nucleoside triphosphate pyrophosphatase: maf (HMPREF0351_10137).
  Adenosine <=> Adenine. Adenosine + Orthophosphate <=> Adenine + alpha-D-Ribose 1-phosphate (R01561, EC 2.4.2.1). Catalysed by purine-nucleoside phosphorylase: deoD; purine-nucleoside phosphorylase: deoD2.
  Xanthine => Xanthosine 5'-phosphate. Xanthosine 5'-phosphate + Diphosphate <=> Xanthine + 5-Phospho-alpha-D-ribose 1-diphosphate (R02142, EC 2.4.2.22, 2.4.2.8). Catalysed by hypoxanthine phosphoribosyltransferase: hpt; xanthine phosphoribosyltransferase: xpt.
  Xanthosine <=> Xanthine. Xanthosine + Orthophosphate <=> Xanthine + alpha-D-Ribose 1-phosphate (R02297, EC 2.4.2.1). Catalysed by purine-nucleoside phosphorylase: deoD; purine-nucleoside phosphorylase: deoD2.
  ATP => dATP. ATP + Formate <=> dATP + CO2 + H2O (R11634, EC 1.1.98.6). Catalysed by ribonucleoside-triphosphate reductase (formate): nrdD (HMPREF0351_10747).
  GTP => dGTP. GTP + Formate <=> dGTP + CO2 + H2O (R11633, EC 1.1.98.6). Catalysed by ribonucleoside-triphosphate reductase (formate): nrdD.
  UTP => UMP. UTP + H2O <=> UMP + Diphosphate (R00662, EC 3.6.1.-). Catalysed by nucleoside triphosphate pyrophosphatase: maf.
  UTP => dUTP. UTP + Formate <=> dUTP + CO2 + H2O (R11635, EC 1.1.98.6). Catalysed by ribonucleoside-triphosphate reductase (formate): nrdD.
  CTP => CMP. CTP + H2O <=> CMP + Diphosphate (R00515, EC 3.6.1.-). Catalysed by nucleoside triphosphate pyrophosphatase: maf.
  CTP => dCTP. CTP + Formate <=> dCTP + CO2 + H2O (R11636, EC 1.1.98.6). Catalysed by ribonucleoside-triphosphate reductase (formate): nrdD.
  dIDP <=> dITP. ATP + dIDP <=> ADP + dITP (R03530, EC 2.7.4.6). Catalysed by nucleoside-diphosphate kinase: ndk.
  Deoxyinosine <=> Hypoxanthine. Deoxyinosine + Orthophosphate <=> Hypoxanthine + 2-Deoxy-D-ribose 1-phosphate (R02748, EC 2.4.2.1). Catalysed by purine-nucleoside phosphorylase: deoD; purine-nucleoside phosphorylase: deoD2.
  IDP <=> ITP. ATP + IDP <=> ADP + ITP (R00722, EC 2.7.4.6). Catalysed by nucleoside-diphosphate kinase: ndk.
  dAMP <=> dADP. ATP + dAMP <=> ADP + dADP (R01547, EC 2.7.4.3). Catalysed by adenylate kinase: adk.
  Deoxyadenosine <=> Adenine. Deoxyadenosine + Orthophosphate <=> Adenine + 2-Deoxy-D-ribose 1-phosphate (R02557, EC 2.4.2.1). Catalysed by purine-nucleoside phosphorylase: deoD; purine-nucleoside phosphorylase: deoD2.

This pathway is Nucleotide metabolism - Enterococcus faecium DO.
KEGG pathway efu01232
Class: Pathway map

Modules complete in this genome:
  Adenine ribonucleotide biosynthesis, IMP => ADP,ATP (M00049)
  Guanine ribonucleotide biosynthesis, IMP => GDP,GTP (M00050)
  Pyrimidine ribonucleotide biosynthesis, UMP => UDP/UTP,CDP/CTP (M00052)
  Deoxyribonucleotide biosynthesis, ADP/GDP/CDP/UDP => dATP/dGTP/dCTP/dUTP (M00053)
  Pyrimidine deoxyribonucleotide biosynthesis, UDP => dTTP (M00938)
